A KEGG organism pathway
Organism: Glycocaulis alkaliphilus (Prokaryotes > Bacteria > Alphaproteobacteria > Glycocaulis)
Genes are placed on KEGG's reference pathway by orthology. The organism may not use every step.
Only part of this genome's gene assignments is listed here. (part 1 of 7)

Reaction sequence 1
1. Acetyl-[acyl-carrier protein] + Malonyl-[acyl-carrier protein] <=> Acetoacetyl-[acp]. Acetyl-[acyl-carrier protein] + Malonyl-[acyl-carrier protein] <=> Acetoacetyl-[acp] + CO2 + Acyl-carrier protein (R04355, EC 2.3.1.179, 2.3.1.41). Catalysed by 3-oxoacyl-[acyl-carrier-protein] synthase I: X907_0340; 3-oxoacyl-[acyl-carrier-protein] synthase II: X907_0814.
2. Acetoacetyl-[acp] <=> (3R)-3-Hydroxybutanoyl-[acyl-carrier protein]. (3R)-3-Hydroxybutanoyl-[acyl-carrier protein] + NADP+ <=> Acetoacetyl-[acp] + NADPH + H+ (R04533, EC 1.1.1.100). Catalysed by 3-oxoacyl-[acyl-carrier protein] reductase: X907_0812, X907_1411.
3. (3R)-3-Hydroxybutanoyl-[acyl-carrier protein] <=> But-2-enoyl-[acyl-carrier protein]. (3R)-3-Hydroxybutanoyl-[acyl-carrier protein] <=> But-2-enoyl-[acyl-carrier protein] + H2O (R04428, EC 4.2.1.59). Catalysed by 3-hydroxyacyl-[acyl-carrier protein] dehydratase / trans-2-decenoyl-[acyl-carrier protein] isomerase: X907_0339; 3-hydroxyacyl-[acyl-carrier-protein] dehydratase: X907_1765.
4. But-2-enoyl-[acyl-carrier protein] <=> Butyryl-[acp]. Butyryl-[acp] + NAD+ <=> But-2-enoyl-[acyl-carrier protein] + NADH + H+ (R04429, EC 1.3.1.9). Catalysed by enoyl-[acyl-carrier protein] reductase I: X907_2777. Alternatively: Butyryl-[acp] + NADP+ <=> But-2-enoyl-[acyl-carrier protein] + NADPH + H+ (R04430, EC 1.3.1.10). Catalysed by enoyl-[acyl-carrier protein] reductase I: X907_2777.
5. Butyryl-[acp] + Malonyl-[acyl-carrier protein] <=> 3-Oxohexanoyl-[acp]. Butyryl-[acp] + Malonyl-[acyl-carrier protein] <=> 3-Oxohexanoyl-[acp] + CO2 + Acyl-carrier protein (R04952, EC 2.3.1.179, 2.3.1.41). Catalysed by 3-oxoacyl-[acyl-carrier-protein] synthase I: X907_0340; 3-oxoacyl-[acyl-carrier-protein] synthase II: X907_0814.
6. 3-Oxohexanoyl-[acp] <=> (3R)-3-Hydroxyhexanoyl-[acyl-carrier protein]. (3R)-3-Hydroxyhexanoyl-[acyl-carrier protein] + NADP+ <=> 3-Oxohexanoyl-[acp] + NADPH + H+ (R04953, EC 1.1.1.100). Catalysed by 3-oxoacyl-[acyl-carrier protein] reductase: X907_0812, X907_1411.
7. (3R)-3-Hydroxyhexanoyl-[acyl-carrier protein] <=> trans-Hex-2-enoyl-[acp]. (3R)-3-Hydroxyhexanoyl-[acyl-carrier protein] <=> trans-Hex-2-enoyl-[acp] + H2O (R04954, EC 4.2.1.59). Catalysed by 3-hydroxyacyl-[acyl-carrier protein] dehydratase / trans-2-decenoyl-[acyl-carrier protein] isomerase: X907_0339; 3-hydroxyacyl-[acyl-carrier-protein] dehydratase: X907_1765.
8. trans-Hex-2-enoyl-[acp] <=> Hexanoyl-[acp]. Hexanoyl-[acp] + NAD+ <=> trans-Hex-2-enoyl-[acp] + NADH + H+ (R04955, EC 1.3.1.9). Catalysed by enoyl-[acyl-carrier protein] reductase I: X907_2777. Alternatively: Hexanoyl-[acp] + NADP+ <=> trans-Hex-2-enoyl-[acp] + NADPH + H+ (R04956, EC 1.3.1.10). Catalysed by enoyl-[acyl-carrier protein] reductase I: X907_2777.
9. Hexanoyl-[acp] + Malonyl-[acyl-carrier protein] <=> 3-Oxooctanoyl-[acp]. Hexanoyl-[acp] + Malonyl-[acyl-carrier protein] <=> 3-Oxooctanoyl-[acp] + CO2 + Acyl-carrier protein (R04957, EC 2.3.1.179, 2.3.1.41). Catalysed by 3-oxoacyl-[acyl-carrier-protein] synthase I: X907_0340; 3-oxoacyl-[acyl-carrier-protein] synthase II: X907_0814.
10. 3-Oxooctanoyl-[acp] <=> (3R)-3-Hydroxyoctanoyl-[acyl-carrier protein]. (3R)-3-Hydroxyoctanoyl-[acyl-carrier protein] + NADP+ <=> 3-Oxooctanoyl-[acp] + NADPH + H+ (R04536, EC 1.1.1.100). Catalysed by 3-oxoacyl-[acyl-carrier protein] reductase: X907_0812, X907_1411.
11. (3R)-3-Hydroxyoctanoyl-[acyl-carrier protein] <=> trans-Oct-2-enoyl-[acp]. (3R)-3-Hydroxyoctanoyl-[acyl-carrier protein] <=> trans-Oct-2-enoyl-[acp] + H2O (R04537, EC 4.2.1.59). Catalysed by 3-hydroxyacyl-[acyl-carrier protein] dehydratase / trans-2-decenoyl-[acyl-carrier protein] isomerase: X907_0339; 3-hydroxyacyl-[acyl-carrier-protein] dehydratase: X907_1765.
12. trans-Oct-2-enoyl-[acp] <=> Octanoyl-[acp]. Octanoyl-[acp] + NAD+ <=> trans-Oct-2-enoyl-[acp] + NADH + H+ (R04958, EC 1.3.1.9). Catalysed by enoyl-[acyl-carrier protein] reductase I: X907_2777. Alternatively: Octanoyl-[acp] + NADP+ <=> trans-Oct-2-enoyl-[acp] + NADPH + H+ (R04959, EC 1.3.1.10). Catalysed by enoyl-[acyl-carrier protein] reductase I: X907_2777.
13. Octanoyl-[acp] + Malonyl-[acyl-carrier protein] <=> 3-Oxodecanoyl-[acp]. Octanoyl-[acp] + Malonyl-[acyl-carrier protein] <=> 3-Oxodecanoyl-[acp] + CO2 + Acyl-carrier protein (R04960, EC 2.3.1.179, 2.3.1.41). Catalysed by 3-oxoacyl-[acyl-carrier-protein] synthase I: X907_0340; 3-oxoacyl-[acyl-carrier-protein] synthase II: X907_0814.
14. 3-Oxodecanoyl-[acp] <=> (3R)-3-Hydroxydecanoyl-[acyl-carrier protein]. (3R)-3-Hydroxydecanoyl-[acyl-carrier protein] + NADP+ <=> 3-Oxodecanoyl-[acp] + NADPH (R04534, EC 1.1.1.100). Catalysed by 3-oxoacyl-[acyl-carrier protein] reductase: X907_0812, X907_1411.
15. (3R)-3-Hydroxydecanoyl-[acyl-carrier protein] <=> trans-Dec-2-enoyl-[acp]. (3R)-3-Hydroxydecanoyl-[acyl-carrier protein] <=> trans-Dec-2-enoyl-[acp] + H2O (R04535, EC 4.2.1.59). Catalysed by 3-hydroxyacyl-[acyl-carrier protein] dehydratase / trans-2-decenoyl-[acyl-carrier protein] isomerase: X907_0339; 3-hydroxyacyl-[acyl-carrier-protein] dehydratase: X907_1765.
16. trans-Dec-2-enoyl-[acp] <=> Decanoyl-[acp]. Decanoyl-[acp] + NAD+ <=> trans-Dec-2-enoyl-[acp] + NADH + H+ (R04961, EC 1.3.1.9). Catalysed by enoyl-[acyl-carrier protein] reductase I: X907_2777. Alternatively: Decanoyl-[acp] + NADP+ <=> trans-Dec-2-enoyl-[acp] + NADPH + H+ (R04962, EC 1.3.1.10). Catalysed by enoyl-[acyl-carrier protein] reductase I: X907_2777.
17. Decanoyl-[acp] + Malonyl-[acyl-carrier protein] <=> 3-Oxododecanoyl-[acp]. Decanoyl-[acp] + Malonyl-[acyl-carrier protein] <=> 3-Oxododecanoyl-[acp] + CO2 + Acyl-carrier protein (R04963, EC 2.3.1.179, 2.3.1.41). Catalysed by 3-oxoacyl-[acyl-carrier-protein] synthase I: X907_0340; 3-oxoacyl-[acyl-carrier-protein] synthase II: X907_0814.
18. 3-Oxododecanoyl-[acp] <=> (3R)-3-Hydroxydodecanoyl-[acyl-carrier protein]. (3R)-3-Hydroxydodecanoyl-[acyl-carrier protein] + NADP+ <=> 3-Oxododecanoyl-[acp] + NADPH + H+ (R04964, EC 1.1.1.100). Catalysed by 3-oxoacyl-[acyl-carrier protein] reductase: X907_0812, X907_1411.
19. (3R)-3-Hydroxydodecanoyl-[acyl-carrier protein] <=> trans-Dodec-2-enoyl-[acp]. (3R)-3-Hydroxydodecanoyl-[acyl-carrier protein] <=> trans-Dodec-2-enoyl-[acp] + H2O (R04965, EC 4.2.1.59). Catalysed by 3-hydroxyacyl-[acyl-carrier protein] dehydratase / trans-2-decenoyl-[acyl-carrier protein] isomerase: X907_0339; 3-hydroxyacyl-[acyl-carrier-protein] dehydratase: X907_1765.
20. trans-Dodec-2-enoyl-[acp] <=> Dodecanoyl-[acyl-carrier protein]. Dodecanoyl-[acyl-carrier protein] + NAD+ <=> trans-Dodec-2-enoyl-[acp] + NADH + H+ (R04724, EC 1.3.1.9). Catalysed by enoyl-[acyl-carrier protein] reductase I: X907_2777. Alternatively: Dodecanoyl-[acyl-carrier protein] + NADP+ <=> trans-Dodec-2-enoyl-[acp] + NADPH + H+ (R04725, EC 1.3.1.10). Catalysed by enoyl-[acyl-carrier protein] reductase I: X907_2777.
21. Dodecanoyl-[acyl-carrier protein] + Malonyl-[acyl-carrier protein] <=> 3-Oxotetradecanoyl-[acp]. Dodecanoyl-[acyl-carrier protein] + Malonyl-[acyl-carrier protein] <=> 3-Oxotetradecanoyl-[acp] + CO2 + Acyl-carrier protein (R04726, EC 2.3.1.179, 2.3.1.41). Catalysed by 3-oxoacyl-[acyl-carrier-protein] synthase I: X907_0340; 3-oxoacyl-[acyl-carrier-protein] synthase II: X907_0814.
22. 3-Oxotetradecanoyl-[acp] <=> (3R)-3-Hydroxytetradecanoyl-[acyl-carrier protein]. (3R)-3-Hydroxytetradecanoyl-[acyl-carrier protein] + NADP+ <=> 3-Oxotetradecanoyl-[acp] + NADPH + H+ (R04566, EC 1.1.1.100). Catalysed by 3-oxoacyl-[acyl-carrier protein] reductase: X907_0812, X907_1411.
23. (3R)-3-Hydroxytetradecanoyl-[acyl-carrier protein] <=> trans-Tetradec-2-enoyl-[acp]. (3R)-3-Hydroxytetradecanoyl-[acyl-carrier protein] <=> trans-Tetradec-2-enoyl-[acp] + H2O (R04568, EC 4.2.1.59). Catalysed by 3-hydroxyacyl-[acyl-carrier protein] dehydratase / trans-2-decenoyl-[acyl-carrier protein] isomerase: X907_0339; 3-hydroxyacyl-[acyl-carrier-protein] dehydratase: X907_1765.
24. trans-Tetradec-2-enoyl-[acp] <=> Tetradecanoyl-[acp]. Tetradecanoyl-[acp] + NAD+ <=> trans-Tetradec-2-enoyl-[acp] + NADH + H+ (R04966, EC 1.3.1.9). Catalysed by enoyl-[acyl-carrier protein] reductase I: X907_2777. Alternatively: Tetradecanoyl-[acp] + NADP+ <=> trans-Tetradec-2-enoyl-[acp] + NADPH + H+ (R04967, EC 1.3.1.10). Catalysed by enoyl-[acyl-carrier protein] reductase I: X907_2777.
25. Tetradecanoyl-[acp] + Malonyl-[acyl-carrier protein] <=> 3-Oxohexadecanoyl-[acp]. Tetradecanoyl-[acp] + Malonyl-[acyl-carrier protein] <=> 3-Oxohexadecanoyl-[acp] + CO2 + Acyl-carrier protein (R04968, EC 2.3.1.179, 2.3.1.41). Catalysed by 3-oxoacyl-[acyl-carrier-protein] synthase I: X907_0340; 3-oxoacyl-[acyl-carrier-protein] synthase II: X907_0814.
26. 3-Oxohexadecanoyl-[acp] <=> (3R)-3-Hydroxypalmitoyl-[acyl-carrier protein]. (3R)-3-Hydroxypalmitoyl-[acyl-carrier protein] + NADP+ <=> 3-Oxohexadecanoyl-[acp] + NADPH + H+ (R04543, EC 1.1.1.100). Catalysed by 3-oxoacyl-[acyl-carrier protein] reductase: X907_0812, X907_1411.
27. (3R)-3-Hydroxypalmitoyl-[acyl-carrier protein] <=> trans-Hexadec-2-enoyl-[acp]. (3R)-3-Hydroxypalmitoyl-[acyl-carrier protein] <=> trans-Hexadec-2-enoyl-[acp] + H2O (R04544, EC 4.2.1.59). Catalysed by 3-hydroxyacyl-[acyl-carrier protein] dehydratase / trans-2-decenoyl-[acyl-carrier protein] isomerase: X907_0339; 3-hydroxyacyl-[acyl-carrier-protein] dehydratase: X907_1765.
28. trans-Hexadec-2-enoyl-[acp] <=> Hexadecanoyl-[acp]. Hexadecanoyl-[acp] + NAD+ <=> trans-Hexadec-2-enoyl-[acp] + NADH + H+ (R04969, EC 1.3.1.9). Catalysed by enoyl-[acyl-carrier protein] reductase I: X907_2777. Alternatively: Hexadecanoyl-[acp] + NADP+ <=> trans-Hexadec-2-enoyl-[acp] + NADPH + H+ (R04970, EC 1.3.1.10). Catalysed by enoyl-[acyl-carrier protein] reductase I: X907_2777.

Reaction sequence 2 (genes listed for only part of it)
1. Palmitoyl-CoA <=> trans-Hexadec-2-enoyl-CoA. Palmitoyl-CoA + FAD <=> trans-Hexadec-2-enoyl-CoA + FADH2 (R01279, EC 1.3.8.7, 1.3.8.8, 1.3.99.-). Catalysed by acyl-CoA dehydrogenase: X907_0026, X907_0940; long-chain-acyl-CoA dehydrogenase: X907_2250; acyl-CoA dehydrogenase: X907_2588.
2. trans-Hexadec-2-enoyl-CoA <=> (S)-3-Hydroxyhexadecanoyl-CoA. (S)-3-Hydroxyhexadecanoyl-CoA <=> trans-Hexadec-2-enoyl-CoA + H2O (R04738, EC 4.2.1.17). Catalysed by enoyl-CoA hydratase: X907_0612; 3-hydroxyacyl-CoA dehydrogenase / enoyl-CoA hydratase / 3-hydroxybutyryl-CoA epimerase: X907_2246.
3. (S)-3-Hydroxyhexadecanoyl-CoA <=> 3-Oxopalmitoyl-CoA. (S)-3-Hydroxyhexadecanoyl-CoA + NAD+ <=> 3-Oxopalmitoyl-CoA + NADH + H+ (R04737, EC 1.1.1.35). Catalysed by 3-hydroxyacyl-CoA dehydrogenase / enoyl-CoA hydratase / 3-hydroxybutyryl-CoA epimerase: X907_2246.
4. 3-Oxopalmitoyl-CoA <=> Tetradecanoyl-CoA + Acetyl-CoA. Tetradecanoyl-CoA + Acetyl-CoA <=> CoA + 3-Oxopalmitoyl-CoA (R03991, EC 2.3.1.16). Catalysed by acetyl-CoA acyltransferase: X907_0700, X907_1232.
5. Tetradecanoyl-CoA <=> trans-Tetradec-2-enoyl-CoA. Tetradecanoyl-CoA + FAD <=> trans-Tetradec-2-enoyl-CoA + FADH2 (R03990, EC 1.3.8.7, 1.3.8.8, 1.3.99.-). Catalysed by acyl-CoA dehydrogenase: X907_0026, X907_0940; long-chain-acyl-CoA dehydrogenase: X907_2250; acyl-CoA dehydrogenase: X907_2588.
6. trans-Tetradec-2-enoyl-CoA <=> (S)-3-Hydroxytetradecanoyl-CoA. (S)-3-Hydroxytetradecanoyl-CoA <=> trans-Tetradec-2-enoyl-CoA + H2O (R04740, EC 4.2.1.17). Catalysed by enoyl-CoA hydratase: X907_0612; 3-hydroxyacyl-CoA dehydrogenase / enoyl-CoA hydratase / 3-hydroxybutyryl-CoA epimerase: X907_2246.
7. (S)-3-Hydroxytetradecanoyl-CoA <=> 3-Oxotetradecanoyl-CoA. (S)-3-Hydroxytetradecanoyl-CoA + NAD+ <=> 3-Oxotetradecanoyl-CoA + NADH (R04739, EC 1.1.1.35). Catalysed by 3-hydroxyacyl-CoA dehydrogenase / enoyl-CoA hydratase / 3-hydroxybutyryl-CoA epimerase: X907_2246.
8. 3-Oxotetradecanoyl-CoA <=> Lauroyl-CoA + Acetyl-CoA. Lauroyl-CoA + Acetyl-CoA <=> CoA + 3-Oxotetradecanoyl-CoA (R03858, EC 2.3.1.16). Catalysed by acetyl-CoA acyltransferase: X907_0700, X907_1232.
9. Lauroyl-CoA <=> 2-trans-Dodecenoyl-CoA. Lauroyl-CoA + FAD <=> 2-trans-Dodecenoyl-CoA + FADH2 (R03857, EC 1.3.8.7, 1.3.8.8, 1.3.99.-). Catalysed by acyl-CoA dehydrogenase: X907_0026, X907_0940; long-chain-acyl-CoA dehydrogenase: X907_2250; acyl-CoA dehydrogenase: X907_2588.
10. 2-trans-Dodecenoyl-CoA <=> (S)-3-Hydroxydodecanoyl-CoA. (S)-3-Hydroxydodecanoyl-CoA <=> 2-trans-Dodecenoyl-CoA + H2O (R04170, EC 4.2.1.17). Catalysed by enoyl-CoA hydratase: X907_0612; 3-hydroxyacyl-CoA dehydrogenase / enoyl-CoA hydratase / 3-hydroxybutyryl-CoA epimerase: X907_2246.
11. (S)-3-Hydroxydodecanoyl-CoA <=> 3-Oxododecanoyl-CoA. (S)-3-Hydroxydodecanoyl-CoA + NAD+ <=> 3-Oxododecanoyl-CoA + NADH + H+ (R04741, EC 1.1.1.35). Catalysed by 3-hydroxyacyl-CoA dehydrogenase / enoyl-CoA hydratase / 3-hydroxybutyryl-CoA epimerase: X907_2246.
12. 3-Oxododecanoyl-CoA <=> Decanoyl-CoA + Acetyl-CoA. Decanoyl-CoA + Acetyl-CoA <=> CoA + 3-Oxododecanoyl-CoA (R04742, EC 2.3.1.16). Catalysed by acetyl-CoA acyltransferase: X907_0700, X907_1232.
13. Decanoyl-CoA <=> trans-Dec-2-enoyl-CoA. Decanoyl-CoA + FAD <=> trans-Dec-2-enoyl-CoA + FADH2 (R04754, EC 1.3.8.7, 1.3.8.8, 1.3.99.-). Catalysed by acyl-CoA dehydrogenase: X907_0026, X907_0940; long-chain-acyl-CoA dehydrogenase: X907_2250; acyl-CoA dehydrogenase: X907_2588.
14. trans-Dec-2-enoyl-CoA <=> (S)-Hydroxydecanoyl-CoA. (S)-Hydroxydecanoyl-CoA <=> trans-Dec-2-enoyl-CoA + H2O (R04744, EC 4.2.1.17). Catalysed by enoyl-CoA hydratase: X907_0612; 3-hydroxyacyl-CoA dehydrogenase / enoyl-CoA hydratase / 3-hydroxybutyryl-CoA epimerase: X907_2246.
15. (S)-Hydroxydecanoyl-CoA <=> 3-Oxodecanoyl-CoA. Reaction R04743.
16. 3-Oxodecanoyl-CoA <=> Octanoyl-CoA + Acetyl-CoA. Octanoyl-CoA + Acetyl-CoA <=> CoA + 3-Oxodecanoyl-CoA (R03778, EC 2.3.1.16). Catalysed by acetyl-CoA acyltransferase: X907_0700, X907_1232.
17. Octanoyl-CoA <=> trans-Oct-2-enoyl-CoA. Octanoyl-CoA + FAD <=> trans-Oct-2-enoyl-CoA + FADH2 (R03777, EC 1.3.8.7, 1.3.8.8, 1.3.99.-). Catalysed by acyl-CoA dehydrogenase: X907_0026, X907_0940; long-chain-acyl-CoA dehydrogenase: X907_2250; acyl-CoA dehydrogenase: X907_2588.
18. trans-Oct-2-enoyl-CoA <=> (S)-3-Hydroxyoctanoyl-CoA. (S)-3-Hydroxyoctanoyl-CoA <=> trans-Oct-2-enoyl-CoA + H2O (R04746, EC 4.2.1.17). Catalysed by enoyl-CoA hydratase: X907_0612; 3-hydroxyacyl-CoA dehydrogenase / enoyl-CoA hydratase / 3-hydroxybutyryl-CoA epimerase: X907_2246.
19. (S)-3-Hydroxyoctanoyl-CoA <=> 3-Oxooctanoyl-CoA. (S)-3-Hydroxyoctanoyl-CoA + NAD+ <=> 3-Oxooctanoyl-CoA + NADH + H+ (R04745, EC 1.1.1.35). Catalysed by 3-hydroxyacyl-CoA dehydrogenase / enoyl-CoA hydratase / 3-hydroxybutyryl-CoA epimerase: X907_2246.
20. 3-Oxooctanoyl-CoA <=> Hexanoyl-CoA + Acetyl-CoA. Hexanoyl-CoA + Acetyl-CoA <=> CoA + 3-Oxooctanoyl-CoA (R04747, EC 2.3.1.16). Catalysed by acetyl-CoA acyltransferase: X907_0700, X907_1232.
21. Hexanoyl-CoA <=> trans-Hex-2-enoyl-CoA. Hexanoyl-CoA + FAD <=> trans-Hex-2-enoyl-CoA + FADH2 (R04751, EC 1.3.8.7, 1.3.8.8, 1.3.99.-). Catalysed by acyl-CoA dehydrogenase: X907_0026, X907_0940; long-chain-acyl-CoA dehydrogenase: X907_2250; acyl-CoA dehydrogenase: X907_2588.
22. trans-Hex-2-enoyl-CoA <=> (S)-Hydroxyhexanoyl-CoA. (S)-Hydroxyhexanoyl-CoA <=> trans-Hex-2-enoyl-CoA + H2O (R04749, EC 4.2.1.17). Catalysed by enoyl-CoA hydratase: X907_0612; 3-hydroxyacyl-CoA dehydrogenase / enoyl-CoA hydratase / 3-hydroxybutyryl-CoA epimerase: X907_2246.
23. (S)-Hydroxyhexanoyl-CoA <=> 3-Oxohexanoyl-CoA. (S)-Hydroxyhexanoyl-CoA + NAD+ <=> 3-Oxohexanoyl-CoA + NADH + H+ (R04748, EC 1.1.1.35). Catalysed by 3-hydroxyacyl-CoA dehydrogenase / enoyl-CoA hydratase / 3-hydroxybutyryl-CoA epimerase: X907_2246.
24. 3-Oxohexanoyl-CoA <=> Butanoyl-CoA + Acetyl-CoA. Acetyl-CoA + Butanoyl-CoA <=> CoA + 3-Oxohexanoyl-CoA (R01177, EC 2.3.1.16, 2.3.1.9). Catalysed by acetyl-CoA C-acetyltransferase: X907_0700, X907_1240, X907_1241, X907_2247, X907_2368; acetyl-CoA acyltransferase: X907_0700, X907_1232.
25. Butanoyl-CoA <=> Crotonoyl-CoA. Butanoyl-CoA + FAD <=> FADH2 + Crotonoyl-CoA (R01175, EC 1.3.8.7, 1.3.99.-). Catalysed by acyl-CoA dehydrogenase: X907_0026, X907_0940; acyl-CoA dehydrogenase: X907_2588.
26. Crotonoyl-CoA <=> (S)-3-Hydroxybutanoyl-CoA. (S)-3-Hydroxybutanoyl-CoA <=> Crotonoyl-CoA + H2O (R03026, EC 4.2.1.17). Catalysed by enoyl-CoA hydratase: X907_0612; 3-hydroxyacyl-CoA dehydrogenase / enoyl-CoA hydratase / 3-hydroxybutyryl-CoA epimerase: X907_2246.
27. (S)-3-Hydroxybutanoyl-CoA <=> Acetoacetyl-CoA. (S)-3-Hydroxybutanoyl-CoA + NAD+ <=> Acetoacetyl-CoA + NADH + H+ (R01975, EC 1.1.1.35). Catalysed by 3-hydroxyacyl-CoA dehydrogenase / enoyl-CoA hydratase / 3-hydroxybutyryl-CoA epimerase: X907_2246.
28. Acetoacetyl-CoA <=> Acetyl-CoA. 2 Acetyl-CoA <=> CoA + Acetoacetyl-CoA (R00238, EC 2.3.1.16, 2.3.1.9). Catalysed by acetyl-CoA C-acetyltransferase: X907_0700, X907_1240, X907_1241, X907_2247, X907_2368; acetyl-CoA acyltransferase: X907_0700, X907_1232.

Reaction sequence 3 (genes listed for only part of it)
1. GTP <=> Formamidopyrimidine nucleoside triphosphate. GTP + H2O <=> Formamidopyrimidine nucleoside triphosphate (R00428, EC 3.5.4.16). Catalysed by GTP cyclohydrolase IA: X907_0362.
2. Formamidopyrimidine nucleoside triphosphate <=> 2,5-Diaminopyrimidine nucleoside triphosphate. Formamidopyrimidine nucleoside triphosphate + H2O <=> 2,5-Diaminopyrimidine nucleoside triphosphate + Formate (R05046, EC 3.5.4.16). Catalysed by GTP cyclohydrolase IA: X907_0362.
3. 2,5-Diaminopyrimidine nucleoside triphosphate <=> 2,5-Diamino-6-(5'-triphosphoryl-3',4'-trihydroxy-2'-oxopentyl)-amino-4-oxopyrimidine (R05048, EC 3.5.4.16). Catalysed by GTP cyclohydrolase IA: X907_0362.
4. 2,5-Diamino-6-(5'-triphosphoryl-3',4'-trihydroxy-2'-oxopentyl)-amino-4-oxopyrimidine <=> 7,8-Dihydroneopterin 3'-triphosphate. 7,8-Dihydroneopterin 3'-triphosphate + H2O <=> 2,5-Diamino-6-(5'-triphosphoryl-3',4'-trihydroxy-2'-oxopentyl)-amino-4-oxopyrimidine (R04639, EC 3.5.4.16). Catalysed by GTP cyclohydrolase IA: X907_0362.
5. 7,8-Dihydroneopterin 3'-triphosphate <=> Dihydroneopterin phosphate. Reaction R04638.
6. Dihydroneopterin phosphate <=> 7,8-Dihydroneopterin. Reaction R04621.
Alternative to steps 5-6: 7,8-Dihydroneopterin 3'-triphosphate <=> 7,8-Dihydroneopterin. 7,8-Dihydroneopterin 3'-triphosphate + 3 H2O <=> 7,8-Dihydroneopterin + 3 Orthophosphate (R04620, EC 3.1.3.1). Catalysed by alkaline phosphatase: X907_0641; alkaline phosphatase D: X907_0359.
7. 7,8-Dihydroneopterin <=> 6-(Hydroxymethyl)-7,8-dihydropterin. 7,8-Dihydroneopterin <=> Glycolaldehyde + 6-(Hydroxymethyl)-7,8-dihydropterin (R03504, EC 4.1.2.25). Catalysed by 7,8-dihydroneopterin aldolase/epimerase/oxygenase: X907_0430.
8. 6-(Hydroxymethyl)-7,8-dihydropterin <=> 6-Hydroxymethyl-7,8-dihydropterin diphosphate. ATP + 6-(Hydroxymethyl)-7,8-dihydropterin <=> AMP + 6-Hydroxymethyl-7,8-dihydropterin diphosphate (R03503, EC 2.7.6.3). Catalysed by 2-amino-4-hydroxy-6-hydroxymethyldihydropteridine diphosphokinase: X907_1699.
9. From the product of step 7: 6-(Hydroxymethyl)-7,8-dihydropterin <=> Dihydropteroate. 6-(Hydroxymethyl)-7,8-dihydropterin + 4-Aminobenzoate <=> Dihydropteroate + H2O (R03066, EC 2.5.1.15). Catalysed by dihydropteroate synthase: X907_0009.
10. From the product of step 8: 6-Hydroxymethyl-7,8-dihydropterin diphosphate <=> Dihydropteroate. 6-Hydroxymethyl-7,8-dihydropterin diphosphate + 4-Aminobenzoate <=> Diphosphate + Dihydropteroate (R03067, EC 2.5.1.15). Catalysed by dihydropteroate synthase: X907_0009.
11. Dihydropteroate <=> Dihydrofolate. ATP + Dihydropteroate + L-Glutamate <=> ADP + Orthophosphate + Dihydrofolate (R02237, EC 6.3.2.12, 6.3.2.17). Catalysed by dihydrofolate synthase / folylpolyglutamate synthase: X907_2830.
12. Dihydrofolate <=> Tetrahydrofolate. Tetrahydrofolate + NAD+ <=> Dihydrofolate + NADH + H+ (R00936, EC 1.5.1.3). Catalysed by dihydrofolate reductase: X907_1342. Alternatively: Tetrahydrofolate + NADP+ <=> Dihydrofolate + NADPH + H+ (R00939, EC 1.5.1.3). Catalysed by dihydrofolate reductase: X907_1342.

Reaction sequence 4
1. Acetyl-CoA + Oxaloacetate <=> Citrate. Citrate + CoA <=> Acetyl-CoA + H2O + Oxaloacetate (R00351, EC 2.3.3.1). Catalysed by citrate synthase: X907_1761.
2. Citrate <=> Isocitrate. Citrate <=> cis-Aconitate + H2O (R01325, EC 4.2.1.3). Catalysed by aconitate hydratase: X907_2852. Then: Isocitrate <=> cis-Aconitate + H2O (R01900, EC 4.2.1.3). Catalysed by aconitate hydratase: X907_2852. Alternatively: Citrate <=> Isocitrate (R01324, EC 4.2.1.3). Catalysed by aconitate hydratase: X907_2852.
3. Isocitrate <=> 2-Oxoglutarate. Isocitrate + NADP+ <=> Oxalosuccinate + NADPH + H+ (R01899, EC 1.1.1.42). Catalysed by isocitrate dehydrogenase: X907_2019. Then: Oxalosuccinate <=> 2-Oxoglutarate + CO2 (R00268, EC 1.1.1.42). Catalysed by isocitrate dehydrogenase: X907_2019. Alternatively: Isocitrate + NADP+ <=> 2-Oxoglutarate + CO2 + NADPH + H+ (R00267, EC 1.1.1.42). Catalysed by isocitrate dehydrogenase: X907_2019.
4. 2-Oxoglutarate + Enzyme N6-(lipoyl)lysine => [Dihydrolipoyllysine-residue succinyltransferase] S-succinyldihydrolipoyllysine. 2-Oxoglutarate + Thiamin diphosphate <=> 3-Carboxy-1-hydroxypropyl-ThPP + CO2 (R00621, EC 1.2.4.2). Catalysed by 2-oxoglutarate dehydrogenase E1 component: X907_2799. Then: 3-Carboxy-1-hydroxypropyl-ThPP + Enzyme N6-(lipoyl)lysine <=> [Dihydrolipoyllysine-residue succinyltransferase] S-succinyldihydrolipoyllysine + Thiamin diphosphate (R03316, EC 1.2.4.2). Catalysed by 2-oxoglutarate dehydrogenase E1 component: X907_2799. Alternatively: 2-Oxoglutarate + Enzyme N6-(lipoyl)lysine <=> [Dihydrolipoyllysine-residue succinyltransferase] S-succinyldihydrolipoyllysine + CO2 (R01700, EC 1.2.4.2). Catalysed by 2-oxoglutarate dehydrogenase E1 component: X907_2799.
5. [Dihydrolipoyllysine-residue succinyltransferase] S-succinyldihydrolipoyllysine => Succinyl-CoA + Enzyme N6-(dihydrolipoyl)lysine. Succinyl-CoA + Enzyme N6-(dihydrolipoyl)lysine <=> CoA + [Dihydrolipoyllysine-residue succinyltransferase] S-succinyldihydrolipoyllysine (R02570, EC 2.3.1.61). Catalysed by 2-oxoglutarate dehydrogenase E2 component (dihydrolipoamide succinyltransferase): X907_2800.
6. Enzyme N6-(dihydrolipoyl)lysine <=> Enzyme N6-(lipoyl)lysine. Enzyme N6-(dihydrolipoyl)lysine + NAD+ <=> Enzyme N6-(lipoyl)lysine + NADH + H+ (R07618, EC 1.8.1.4). Catalysed by dihydrolipoyl dehydrogenase: X907_1735, X907_2526, X907_2802.
7. Succinyl-CoA <=> Succinate. ATP + Succinate + CoA <=> ADP + Orthophosphate + Succinyl-CoA (R00405, EC 6.2.1.5). Catalysed by succinyl-CoA synthetase alpha subunit: X907_2796; succinyl-CoA synthetase beta subunit: X907_2793.
8. Succinate <=> Fumarate. Quinone + Succinate <=> Hydroquinone + Fumarate (R02164, EC 1.3.5.1). Catalysed by succinate dehydrogenase flavoprotein subunit: X907_2439; succinate dehydrogenase iron-sulfur subunit: X907_2438; succinate dehydrogenase cytochrome b subunit: X907_2441; succinate dehydrogenase membrane anchor subunit: X907_2440.
9. Fumarate <=> (S)-Malate. (S)-Malate <=> Fumarate + H2O (R01082, EC 4.2.1.2). Catalysed by fumarate hydratase, class II: X907_1333.
10. (S)-Malate <=> Oxaloacetate. (S)-Malate + NAD+ <=> Oxaloacetate + NADH + H+ (R00342, EC 1.1.1.37). Catalysed by malate dehydrogenase: X907_0024.

Reaction sequence 5
1. 5-Phospho-alpha-D-ribose 1-diphosphate + L-Glutamine <=> 5-Phosphoribosylamine. 5-Phosphoribosylamine + Diphosphate + L-Glutamate <=> L-Glutamine + 5-Phospho-alpha-D-ribose 1-diphosphate + H2O (R01072, EC 2.4.2.14). Catalysed by amidophosphoribosyltransferase: X907_0793.
2. 5-Phosphoribosylamine <=> 5'-Phosphoribosylglycinamide. ATP + 5-Phosphoribosylamine + Glycine <=> ADP + Orthophosphate + 5'-Phosphoribosylglycinamide (R04144, EC 6.3.4.13). Catalysed by phosphoribosylamine---glycine ligase: X907_1264.
3. 5'-Phosphoribosylglycinamide <=> 5'-Phosphoribosyl-N-formylglycinamide. 10-Formyltetrahydrofolate + 5'-Phosphoribosylglycinamide <=> Tetrahydrofolate + 5'-Phosphoribosyl-N-formylglycinamide (R04325, EC 2.1.2.2). Catalysed by phosphoribosylglycinamide formyltransferase 1: X907_0832.
4. 5'-Phosphoribosyl-N-formylglycinamide <=> 2-(Formamido)-N1-(5'-phosphoribosyl)acetamidine. ATP + 5'-Phosphoribosyl-N-formylglycinamide + L-Glutamine + H2O <=> ADP + Orthophosphate + 2-(Formamido)-N1-(5'-phosphoribosyl)acetamidine + L-Glutamate (R04463, EC 6.3.5.3). Catalysed by phosphoribosylformylglycinamidine synthase subunit PurS: X907_1156; phosphoribosylformylglycinamidine synthase subunit PurQ / glutaminase: X907_1152; phosphoribosylformylglycinamidine synthase subunit PurL: X907_1149.
5. 2-(Formamido)-N1-(5'-phosphoribosyl)acetamidine <=> Aminoimidazole ribotide. ATP + 2-(Formamido)-N1-(5'-phosphoribosyl)acetamidine <=> ADP + Orthophosphate + Aminoimidazole ribotide (R04208, EC 6.3.3.1). Catalysed by phosphoribosylformylglycinamidine cyclo-ligase: X907_0833.
6. Aminoimidazole ribotide <=> 5-Carboxyamino-1-(5-phospho-D-ribosyl)imidazole. ATP + Aminoimidazole ribotide + HCO3- <=> ADP + Orthophosphate + 5-Carboxyamino-1-(5-phospho-D-ribosyl)imidazole (R07404, EC 6.3.4.18). Catalysed by 5-(carboxyamino)imidazole ribonucleotide synthase: X907_1111.
7. 5-Carboxyamino-1-(5-phospho-D-ribosyl)imidazole <=> 1-(5-Phospho-D-ribosyl)-5-amino-4-imidazolecarboxylate (R07405, EC 5.4.99.18). Catalysed by 5-(carboxyamino)imidazole ribonucleotide mutase: X907_1110.
8. 1-(5-Phospho-D-ribosyl)-5-amino-4-imidazolecarboxylate <=> 1-(5'-Phosphoribosyl)-5-amino-4-(N-succinocarboxamide)-imidazole. ATP + 1-(5-Phospho-D-ribosyl)-5-amino-4-imidazolecarboxylate + L-Aspartate <=> ADP + Orthophosphate + 1-(5'-Phosphoribosyl)-5-amino-4-(N-succinocarboxamide)-imidazole (R04591, EC 6.3.2.6). Catalysed by phosphoribosylaminoimidazole-succinocarboxamide synthase: X907_1157.
9. 1-(5'-Phosphoribosyl)-5-amino-4-(N-succinocarboxamide)-imidazole <=> 1-(5'-Phosphoribosyl)-5-amino-4-imidazolecarboxamide. 1-(5'-Phosphoribosyl)-5-amino-4-(N-succinocarboxamide)-imidazole <=> Fumarate + 1-(5'-Phosphoribosyl)-5-amino-4-imidazolecarboxamide (R04559, EC 4.3.2.2). Catalysed by adenylosuccinate lyase: X907_1159.
10. 1-(5'-Phosphoribosyl)-5-amino-4-imidazolecarboxamide <=> 1-(5'-Phosphoribosyl)-5-formamido-4-imidazolecarboxamide. 10-Formyltetrahydrofolate + 1-(5'-Phosphoribosyl)-5-amino-4-imidazolecarboxamide <=> Tetrahydrofolate + 1-(5'-Phosphoribosyl)-5-formamido-4-imidazolecarboxamide (R04560, EC 2.1.2.3). Catalysed by phosphoribosylaminoimidazolecarboxamide formyltransferase / IMP cyclohydrolase: X907_0326.
11. 1-(5'-Phosphoribosyl)-5-formamido-4-imidazolecarboxamide <=> IMP. IMP + H2O <=> 1-(5'-Phosphoribosyl)-5-formamido-4-imidazolecarboxamide (R01127, EC 3.5.4.10). Catalysed by phosphoribosylaminoimidazolecarboxamide formyltransferase / IMP cyclohydrolase: X907_0326.

Reaction sequence 6
1. 5-Phospho-alpha-D-ribose 1-diphosphate <=> 1-(5-Phospho-D-ribosyl)-ATP. 1-(5-Phospho-D-ribosyl)-ATP + Diphosphate <=> ATP + 5-Phospho-alpha-D-ribose 1-diphosphate (R01071, EC 2.4.2.17). Catalysed by ATP phosphoribosyltransferase: X907_1321.
2. 1-(5-Phospho-D-ribosyl)-ATP <=> Phosphoribosyl-AMP. 1-(5-Phospho-D-ribosyl)-ATP + H2O <=> Phosphoribosyl-AMP + Diphosphate (R04035, EC 3.6.1.31). Catalysed by phosphoribosyl-AMP cyclohydrolase / phosphoribosyl-ATP pyrophosphohydrolase: X907_1327.
3. Phosphoribosyl-AMP <=> 5-(5-Phospho-D-ribosylaminoformimino)-1-(5-phosphoribosyl)-imidazole-4-carboxamide. Phosphoribosyl-AMP + H2O <=> 5-(5-Phospho-D-ribosylaminoformimino)-1-(5-phosphoribosyl)-imidazole-4-carboxamide (R04037, EC 3.5.4.19). Catalysed by phosphoribosyl-AMP cyclohydrolase / phosphoribosyl-ATP pyrophosphohydrolase: X907_1327.
4. 5-(5-Phospho-D-ribosylaminoformimino)-1-(5-phosphoribosyl)-imidazole-4-carboxamide <=> N-(5'-Phospho-D-1'-ribulosylformimino)-5-amino-1-(5''-phospho-D-ribosyl)-4-imidazolecarboxamide (R04640, EC 5.3.1.16). Catalysed by phosphoribosylformimino-5-aminoimidazole carboxamide ribotide isomerase: X907_1325.
5. N-(5'-Phospho-D-1'-ribulosylformimino)-5-amino-1-(5''-phospho-D-ribosyl)-4-imidazolecarboxamide <=> D-erythro-1-(Imidazol-4-yl)glycerol 3-phosphate. N-(5'-Phospho-D-1'-ribulosylformimino)-5-amino-1-(5''-phospho-D-ribosyl)-4-imidazolecarboxamide + L-Glutamine <=> D-erythro-1-(Imidazol-4-yl)glycerol 3-phosphate + 1-(5'-Phosphoribosyl)-5-amino-4-imidazolecarboxamide + L-Glutamate (R04558, EC 4.3.2.10). Catalysed by imidazole glycerol-phosphate synthase subunit HisF: X907_1326; imidazole glycerol-phosphate synthase subunit HisH: X907_1324.

This pathway is Metabolic pathways - Glycocaulis alkaliphilus.
KEGG pathway gak01100
Class: Pathway map
